SRR9206270.asm1 (Gibbons-Lab/2021_microbiome_course_data): Pentose and glucuronate interconversions
Organism: an organism or community that the file does not name
3 reactions and 3 genes.
The model file names no subsystems; reactions are grouped by the subsystem or pathway that their identifiers have in BiGG, VMH, KEGG or MetaCyc, so a group may be only a fragment of its pathway.

1. Alpha-N-arabinofuranosidase
   Alpha-L-Arabinan (3 subunits) + 2 H2O => 3 L-Arabinose  (extracellular space)
   Genes: k141_37_65

2. Arabinose reductase, EC 1.1.1.2, 1.1.1.21
   L-Arabinose + H+ + NADPH => L Arabinitol + NADP+  (cytosol)
   Genes: k141_32_128

3. D-ribulokinase (D-ribulose), EC 2.7.1.16, 2.7.1.47
   ATP + D-Ribulose => ADP + H+ + D-Ribulose 5-phosphate  (cytosol)
   Genes: k141_14_85